# De Novo Triacylglycerol Biosynthesis TG(18:3(6Z,9Z,12Z)/18:4(6Z,9Z,12Z,15Z)/18:4(6Z,9Z,12Z,15Z)) (SMP0090923, PW091943)

Organism: Rattus norvegicus
Category: Metabolic

## Steps
1. NADH + Dihydroxyacetone phosphate + Hydrogen Ion => NAD + Glycerol 3-phosphate; catalysed by Glycerol-3-phosphate dehydrogenase [NAD(+)], cytoplasmic (Gpd1l)
2. gamma-Linolenoyl-CoA + Glycerol 3-phosphate => Coenzyme A + LPA(18:3(6Z,9Z,12Z)/0:0); catalysed by Glycerol-3-phosphate acyltransferase 2, mitochondrial (Gpat2)
3. Transport: LPA(18:3(6Z,9Z,12Z)/0:0) [Mitochondrial Outer Membrane] => LPA(18:3(6Z,9Z,12Z)/0:0) [Endoplasmic Reticulum Membrane]
4. LPA(18:3(6Z,9Z,12Z)/0:0) + Stearidonoyl-CoA => Coenzyme A + PA(18:3(6Z,9Z,12Z)/18:4(6Z,9Z,12Z,15Z)); catalysed by 1-acylglycerol-3-phosphate O-acyltransferase 1
5. Water + PA(18:3(6Z,9Z,12Z)/18:4(6Z,9Z,12Z,15Z)) => DG(18:3(6Z,9Z,12Z)/18:4(6Z,9Z,12Z,15Z)/0:0) + Phosphate; catalysed by Lipin 2
6. DG(18:3(6Z,9Z,12Z)/18:4(6Z,9Z,12Z,15Z)/0:0) + Stearidonoyl-CoA => Coenzyme A + TG(18:3(6Z,9Z,12Z)/18:4(6Z,9Z,12Z,15Z)/18:4(6Z,9Z,12Z,15Z)); catalysed by Diacylglycerol O-acyltransferase (Dgat1)

## Linked pathways
Glycolysis via Dihydroxyacetone phosphate

## Proteins
Glycerol-3-phosphate dehydrogenase [NAD(+)] (Gpd1l, D3ZAP9); Glycerol-3-phosphate acyltransferase 2, mitochondrial (Gpat2, D3ZI76); 1-acylglycerol-3-phosphate O-acyltransferase 1; Lipin 2; Diacylglycerol O-acyltransferase 1 (Dgat1, Q9ERM3)

## Metabolites
Coenzyme A; DG(18:3(6Z,9Z,12Z)/18:4(6Z,9Z,12Z,15Z)/0:0); Dihydroxyacetone phosphate; Glycerol 3-phosphate; Hydrogen Ion; LPA(18:3(6Z,9Z,12Z)/0:0); NAD; NADH; PA(18:3(6Z,9Z,12Z)/18:4(6Z,9Z,12Z,15Z)); Phosphate; Stearidonoyl-CoA; TG(18:3(6Z,9Z,12Z)/18:4(6Z,9Z,12Z,15Z)/18:4(6Z,9Z,12Z,15Z)); Water; gamma-Linolenoyl-CoA

## Summary
A triglyceride (TG, triacylglycerol, TAG, or triacylglyceride) is an ester derived from glycerol and three fatty acids. Triglycerides are the main constituents of body fat in humans and other animals, as well as vegetable fat. They are also present in the blood to enable the bidirectional transference of adipose fat and blood glucose from the liver, and are a major component of human skin oils (Wikipedia). De novo biosynthesis of triglycerides is also known as the phosphatidic acid pathway, and it is mainly associated with the liver and adipose tissue. All membrane-localized enzymes are coloured dark green in the image. First, dihydroxyacetone phosphate (or glycerone phosphate) from glycolysis is used by the cytosolic enzyme glycerol-3-phosphate dehydrogenase [NAD(+)] to synthesize sn-glycerol 3-phosphate. Second, the mitochondrial outer membrane enzyme glycerol-3-phosphate acyltransferase esterifies an acyl-group to the sn-1 position of sn-glycerol 3-phosphate to form 1-acyl-sn-glycerol 3-phosphate (lysophosphatidic acid or LPA). The next three steps are localized to the endoplasmic reticulum membrane. The enzyme 1-acyl-sn-glycerol-3-phosphate acyltransferase converts LPA into phosphatidic acid (1,2-diacyl-sn-glycerol 3-phosphate) by esterifying an acyl-group to the sn-2 position of the glycerol backbone. Next, magnesium-dependent phosphatidate phosphatase catalyzes the conversion of phosphatidic acid into diacylglycerol. Last, the enzyme diacylglycerol O-acyltransferase synthesizes triacylglycerol from diacylglycerol and a fatty acyl-CoA.